D-Glutamine and D-glutamate metabolism in Sphingopyxis alaskensis RB2256
Subsystem of KBase model GCF_000013985.1, a genome-scale metabolic model of Sphingopyxis alaskensis RB2256. It holds 3 reactions and 4 genes.
The model file names no subsystems; reactions are grouped by the subsystem or pathway that their identifiers have in BiGG, VMH, KEGG or MetaCyc, so a group may be only a fragment of its pathway.

1. UDP-N-acetylmuramate:L-alanine ligase (ADP-forming) (rxn02286_c0), EC 6.3.2.8
   ATP + L-Alanine + UDP-MurNAc → ADP + Phosphate + H+ + UDP-N-acetylmuramoyl-L-alanine  (cytosol)
   Genes: SALA_RS09550 and SALA_RS09645
   KEGG R03193

2. UDP-N-acetylmuramoyl-L-alanine:D-glutamate ligase(ADP-forming) (rxn02008_c0), EC 6.3.2.9
   ATP + D-Glutamate + UDP-N-acetylmuramoyl-L-alanine → ADP + Phosphate + H+ + UDP-N-acetylmuramoyl-L-alanyl-D-glutamate  (cytosol)
   Genes: SALA_RS09565
   KEGG R02783

3. glutamate racemase (rxn00193_c0), EC 5.1.1.3
   L-Glutamate ⇌ D-Glutamate  (cytosol)
   Genes: SALA_RS06085
   KEGG R00260